Path2Models BMID000000141522: Novobiocin biosynthesis
Organism: Escherichia coli O55:H7 (strain CB9615 / EPEC)
2 reactions and 6 genes.
The model assigns no subsystems; reactions are grouped by the KEGG pathway of their KEGG reaction, so a group may be only a fragment of its pathway. Arrows are two-way because the pipeline did not curate directions.

reaction | equation | compartment | EC | gene rule | PMID
MNXR32524_i: L-tyrosine:2-oxoglutarate aminotransferase | 2-oxoglutarate + L-tyrosine zwitterion <=> 3-(4-hydroxyphenyl)pyruvate + L-glutamate | intracellular | 2.6.1.1, 2.6.1.5, 2.6.1.57, 2.6.1.9 | G2583_1163 or G2583_2542 or G2583_4878 or MetaCyc_GI1N_4879_MONOMER | -
MNXR4402_i: Prephenate:NAD+ oxidoreductase(decarboxylating) | prephenate + NAD(+) <=> NADH(2-) + CO(2) + 3-(4-hydroxyphenyl)pyruvate | intracellular | 1.3.1.12, 1.3.1.43, 1.3.1.52 | G2583_3182 or MetaCyc_GI1N_3183_MONOMER | -

Genes: G2583_1163, G2583_2542, G2583_4878, MetaCyc_GI1N_4879_MONOMER, G2583_3182, MetaCyc_GI1N_3183_MONOMER